Phosphonate and phosphinate metabolism in Sideroxydans lithotrophicus (strain ES-1)
Subsystem of Path2Models BMID000000140387, a genome-scale metabolic model of Sideroxydans lithotrophicus (strain ES-1). It holds 1 reaction and 1 gene.
The model assigns no subsystems; reactions are grouped by the KEGG pathway of their KEGG reaction, so a group may be only a fragment of its pathway. Arrows are two-way because the pipeline did not curate directions.

reaction | equation | compartment | EC | gene rule | PMID
Phosphonoacetate phosphonohydrolase | H2O + hydrogen phosphonatoacetate(2-) ⇌ H(+) + acetate + phosphate | intracellular | 3.11.1.2 | Slit_2972 | -